A KEGG organism pathway
Organism: Lytechinus variegatus (green sea urchin) (Eukaryotes > Animals > other Deuterostomes > Echinoderms) (part 6 of 11)
Derived from the reference map by orthology, which does not show that the pathway is active here.

[Further reactions]
6-Geranylgeranyl-2-methylbenzene-1,4-diol <=> delta-Tocotrienol. delta-Tocotrienol <=> 6-Geranylgeranyl-2-methylbenzene-1,4-diol (R10623, EC 5.5.1.24). Catalysed by tocopherol cyclase: 121409600.
Isopentenyl phosphate <=> Isopentenyl diphosphate. ATP + Isopentenyl phosphate <=> ADP + Isopentenyl diphosphate (R10093, EC 2.7.4.26). Catalysed by isopentenyl phosphate kinase: 121406506, 121418599.
3-Methyl-2-oxobutanoic acid <=> L-Valine. L-Valine + 2-Oxoglutarate <=> 3-Methyl-2-oxobutanoic acid + L-Glutamate (R01214, EC 2.6.1.42). Catalysed by branched-chain amino acid aminotransferase: 121422063, 121422143.
(S)-3-Methyl-2-oxopentanoic acid <=> L-Isoleucine. L-Isoleucine + 2-Oxoglutarate <=> (S)-3-Methyl-2-oxopentanoic acid + L-Glutamate (R02199, EC 2.6.1.42). Catalysed by branched-chain amino acid aminotransferase: 121422063, 121422143.
D-Glycerate <=> 2-Phospho-D-glycerate. D-Glycerate + ATP <=> 2-Phospho-D-glycerate + ADP (R08572, EC 2.7.1.165). Catalysed by glycerate 2-kinase: glyctk (121411886).
L-Glutamate <=> L-Glutamyl-tRNA(Glu). tRNA(Glu) + L-Glutamate + ATP <=> L-Glutamyl-tRNA(Glu) + Diphosphate + AMP (R05578, EC 6.1.1.17). Catalysed by glutamyl-tRNA synthetase: ears2 (121429648); bifunctional glutamyl/prolyl-tRNA synthetase: 121419182.
Malonyl-[acp] methyl ester <=> 3-Ketoglutaryl-[acp] methyl ester. Malonyl-[acp] methyl ester + Malonyl-[acyl-carrier protein] <=> 3-Ketoglutaryl-[acp] methyl ester + CO2 + Acyl-carrier protein (R10115, EC 2.3.1.179). Catalysed by 3-oxoacyl-[acyl-carrier-protein] synthase II: 121420406.
Glutaryl-[acp] methyl ester <=> 3-Ketopimeloyl-[acp] methyl ester. Glutaryl-[acp] methyl ester + Malonyl-[acyl-carrier protein] <=> 3-Ketopimeloyl-[acp] methyl ester + CO2 + Acyl-carrier protein (R10119, EC 2.3.1.179). Catalysed by 3-oxoacyl-[acyl-carrier-protein] synthase II: 121420406.
Dodecanoyl-[acyl-carrier protein] <=> Dodecanoic acid. Dodecanoyl-[acyl-carrier protein] + H2O <=> Acyl-carrier protein + Dodecanoic acid (R04014, EC 3.1.2.21). Catalysed by medium-chain acyl-[acyl-carrier-protein] hydrolase: olah (121426049).
Uridine <=> alpha-D-Ribose 1-phosphate. Uridine + Orthophosphate <=> Uracil + alpha-D-Ribose 1-phosphate (R01876, EC 2.4.2.3). Catalysed by uridine phosphorylase: 121411370.
Riboflavin <=> FMN. ATP + Riboflavin <=> ADP + FMN (R00549, EC 2.7.1.26). Catalysed by riboflavin kinase: rfk (121411245).
FMN <=> FAD. ATP + FMN <=> Diphosphate + FAD (R00161, EC 2.7.7.2). Catalysed by FAD synthetase: 121422000, 121422117.
L-Cystathionine <=> L-Homocysteine. L-Cystathionine + H2O <=> L-Homocysteine + Ammonia + Pyruvate (R01286, EC 4.4.1.13). Catalysed by kynurenine---oxoglutarate transaminase / cysteine-S-conjugate beta-lyase / glutamine---phenylpyruvate transaminase: 121428663.
L-Homocysteine <=> L-Methionine. 5-Methyltetrahydrofolate + L-Homocysteine <=> Tetrahydrofolate + L-Methionine (R00946, EC 2.1.1.13). Catalysed by 5-methyltetrahydrofolate--homocysteine methyltransferase: 121418244.
Cob(II)yrinate a,c diamide <=> Adenosyl cobyrinate a,c diamide. 2 ATP + 2 Cob(II)yrinate a,c diamide + [Reduced NADPH---hemoprotein reductase] <=> 2 Triphosphate + 2 Adenosyl cobyrinate a,c diamide + [Oxidized NADPH---hemoprotein reductase] (R12184, EC 2.5.1.17). Catalysed by cob(I)alamin adenosyltransferase: mmab (121408536).
5-Carboxy-2-pentenoyl-CoA <=> (3S)-3-Hydroxyadipyl-CoA. 5-Carboxy-2-pentenoyl-CoA + H2O <=> (3S)-3-Hydroxyadipyl-CoA (R06942, EC 4.2.1.17). Catalysed by enoyl-CoA hydratase: echs1; enoyl-CoA hydratase / 3-hydroxyacyl-CoA dehydrogenase / 3,2-trans-enoyl-CoA isomerase: 121426262; enoyl-CoA hydratase / long-chain 3-hydroxyacyl-CoA dehydrogenase: hadha.
(3S)-3-Hydroxyadipyl-CoA <=> 3-Oxoadipyl-CoA. (3S)-3-Hydroxyadipyl-CoA + NAD+ <=> 3-Oxoadipyl-CoA + NADH + H+ (R06941, EC 1.1.1.35). Catalysed by 3-hydroxyacyl-CoA dehydrogenase: hadh; enoyl-CoA hydratase / 3-hydroxyacyl-CoA dehydrogenase / 3,2-trans-enoyl-CoA isomerase: 121426262.
(22S)-22-Hydroxycampest-4-en-3-one <=> 22alpha-Hydroxy-5alpha-campestan-3-one. (22S)-22-Hydroxycampest-4-en-3-one + NADPH + H+ <=> 22alpha-Hydroxy-5alpha-campestan-3-one + NADP+ (R07447, EC 1.3.1.22). Catalysed by steroid 5-alpha-reductase: 121430659.
D-Fructose 6-phosphate <=> D-Mannose 6-phosphate. D-Mannose 6-phosphate <=> D-Fructose 6-phosphate (R00772, EC 5.3.1.8). Catalysed by mannose-6-phosphate isomerase: mpi (121429951).
Oxaloacetate <=> L-Aspartate. L-Aspartate + 2-Oxoglutarate <=> Oxaloacetate + L-Glutamate (R00355, EC 2.6.1.1). Catalysed by aspartate aminotransferase, cytoplasmic: got1; aspartate aminotransferase, mitochondrial: got2.
Pyruvate <=> L-Alanine. L-Alanine + 2-Oxoglutarate <=> Pyruvate + L-Glutamate (R00258, EC 2.6.1.2). Catalysed by alanine transaminase: 121407064.
L-Glutamate <=> N-Acetyl-L-glutamate. Acetyl-CoA + L-Glutamate <=> CoA + N-Acetyl-L-glutamate (R00259, EC 2.3.1.1). Catalysed by N-acetylglutamate synthase: nags (121423918).
7,8-Dihydroneopterin 3'-triphosphate <=> 6-Carboxy-5,6,7,8-tetrahydropterin. 7,8-Dihydroneopterin 3'-triphosphate + H2O <=> 6-Carboxy-5,6,7,8-tetrahydropterin + Acetaldehyde + Triphosphate (R09959, EC 4.1.2.50). Catalysed by 6-pyruvoyltetrahydropterin/6-carboxytetrahydropterin synthase: pts.
Acetate <=> Acetyl-CoA. ATP + Acetate + CoA <=> AMP + Diphosphate + Acetyl-CoA (R00235, EC 6.2.1.1). Catalysed by acetyl-CoA synthetase: acss1 (121419208), 121430860.
2-Oxo-3-hydroxy-4-phosphobutanoate <=> O-Phospho-4-hydroxy-L-threonine. O-Phospho-4-hydroxy-L-threonine + 2-Oxoglutarate <=> 2-Oxo-3-hydroxy-4-phosphobutanoate + L-Glutamate (R05085, EC 2.6.1.52). Catalysed by phosphoserine aminotransferase: psat1.
Pyridoxine phosphate <=> Pyridoxal phosphate. Pyridoxine phosphate + Oxygen <=> Hydrogen peroxide + Pyridoxal phosphate (R00278, EC 1.4.3.5). Catalysed by pyridoxamine 5'-phosphate oxidase: 121426451.
Thiamin monophosphate <=> Thiamine. Thiamin monophosphate + H2O <=> Thiamine + Orthophosphate (R02135, EC 3.1.3.1, 3.1.3.2). Catalysed by alkaline phosphatase: 121409364, 121427481, 121427581, 121427878, 121427937, 121428033, 121428046; low molecular weight phosphotyrosine protein phosphatase: 121416649, 121417445.
Thiamine <=> Thiamin diphosphate. ATP + Thiamine <=> AMP + Thiamin diphosphate (R00619, EC 2.7.6.2). Catalysed by thiamine pyrophosphokinase: 121410930.
L-Tryptophan <=> Tryptamine. L-Tryptophan <=> Tryptamine + CO2 (R00685, EC 4.1.1.105, 4.1.1.28). Catalysed by aromatic-L-amino-acid/L-tryptophan decarboxylase: 121408386, 121408390, 121412830, 121412854.
(2E,6E)-Farnesol <=> 2-trans,6-trans-Farnesal. (2E,6E)-Farnesol + NADP+ <=> 2-trans,6-trans-Farnesal + NADPH + H+ (R03264, EC 1.1.1.216). Catalysed by NADP+-dependent farnesol dehydrogenase: 121408345.
2-trans,6-trans-Farnesal <=> Farnesoic acid. 2-trans,6-trans-Farnesal + NAD+ + H2O <=> Farnesoic acid + NADH + H+ (R08146, EC 1.2.1.3). Catalysed by aldehyde dehydrogenase (NAD+): aldh16a1, 121417280, 121417406, 121417408, 121417673, 121423422, 121423431.
Pregnenolone <=> Progesterone. Pregnenolone + NAD+ <=> Progesterone + NADH + H+ (R02216, EC 1.1.1.145, 5.3.3.1). Catalysed by 3beta-hydroxy-Delta5-steroid dehydrogenase / steroid Delta-isomerase: 121409070.
L-Threonine <=> 2-Oxobutanoate. L-Threonine <=> 2-Oxobutanoate + Ammonia (R00996, EC 4.3.1.19). Catalysed by threonine dehydratase: 121424071; L-serine/L-threonine ammonia-lyase: 121408374.
L-Cystathionine <=> L-Cysteine. L-Cystathionine + H2O <=> L-Cysteine + Ammonia + 2-Oxobutanoate (R01001, EC 4.4.1.1). Catalysed by cystathionine gamma-lyase: 121407375, 121408137, 121409384, 121423752, 121423789.
L-Tyrosine <=> Tyramine. L-Tyrosine <=> Tyramine + CO2 (R00736, EC 4.1.1.28). Catalysed by aromatic-L-amino-acid/L-tryptophan decarboxylase: 121408386, 121408390, 121412830, 121412854.
Ammonia <=> L-Glutamine. ATP + L-Glutamate + Ammonia <=> ADP + Orthophosphate + L-Glutamine (R00253, EC 6.3.1.2). Catalysed by glutamine synthetase: glul (121429138).
(2R)-3-Sulfolactate <=> 3-Sulfopyruvate. (2R)-3-Sulfolactate + NAD+ <=> 3-Sulfopyruvate + NADH + H+ (R07136, EC 1.1.1.37). Catalysed by malate dehydrogenase: mdh1; malate dehydrogenase: 121408419, 121408482.
N-Acetylornithine <=> L-Ornithine. N-Acetylornithine + H2O <=> Acetate + L-Ornithine (R00669, EC 3.5.1.14). Catalysed by aminoacylase: 121410450, 121410729.
L-Aspartate <=> beta-Alanine. L-Aspartate <=> beta-Alanine + CO2 (R00489, EC 4.1.1.11, 4.1.1.15). Catalysed by glutamate decarboxylase: 121410783; sulfinoalanine decarboxylase / aspartate 1-decarboxylase: 121411646, 121431264.
Acetoacetate <=> (R)-3-Hydroxybutanoate. (R)-3-Hydroxybutanoate + NAD+ <=> Acetoacetate + NADH + H+ (R01361, EC 1.1.1.30). Catalysed by 3-hydroxybutyrate dehydrogenase: 121414282, 121427725, 121427982.
3-Aminopropanal <=> beta-Alanine. 3-Aminopropanal + NAD+ + H2O <=> beta-Alanine + NADH + H+ (R00904, EC 1.2.1.3). Catalysed by aldehyde dehydrogenase (NAD+): aldh16a1, 121417280, 121417406, 121417408, 121417673, 121423422, 121423431; aldehyde dehydrogenase family 9 member A1: 121429090, 121429151; aldehyde dehydrogenase family 7 member A1: 121416086, 121416193.
S-(Hercyn-2-yl)-L-cysteine S-oxide <=> Ergothioneine. S-(Hercyn-2-yl)-L-cysteine S-oxide + Reduced acceptor <=> Ergothioneine + Pyruvate + Ammonia + Acceptor (R11023, EC 4.4.1.36). Catalysed by hercynylcysteine S-oxide lyase: 121429106.
N-Acetyl-alpha-D-galactosamine 1-phosphate <=> UDP-N-acetyl-D-galactosamine. UTP + N-Acetyl-alpha-D-galactosamine 1-phosphate <=> Diphosphate + UDP-N-acetyl-D-galactosamine (R10183, EC 2.7.7.83). Catalysed by UDP-N-acetylglucosamine/UDP-N-acetylgalactosamine diphosphorylase: uap1.
Glycerone <=> Glycerone phosphate. ATP + Glycerone <=> ADP + Glycerone phosphate (R01011, EC 2.7.1.29). Catalysed by triose/dihydroxyacetone kinase / FAD-AMP lyase (cyclizing): 121418649.
(S)-Malate <=> Pyruvate + CO2. (S)-Malate + NADP+ <=> Pyruvate + CO2 + NADPH + H+ (R00216, EC 1.1.1.40). Catalysed by malate dehydrogenase (oxaloacetate-decarboxylating)(NADP+): 121413750, 121414124.
Sulfate <=> Adenylyl sulfate. ATP + Sulfate <=> Diphosphate + Adenylyl sulfate (R00529, EC 2.7.7.4). Catalysed by 3'-phosphoadenosine 5'-phosphosulfate synthase: 100134946.
Adenylyl sulfate <=> 3'-Phosphoadenylyl sulfate. ATP + Adenylyl sulfate <=> ADP + 3'-Phosphoadenylyl sulfate (R00509, EC 2.7.1.25). Catalysed by 3'-phosphoadenosine 5'-phosphosulfate synthase: 100134946.
Sulfite <=> Hydrogen sulfide. Hydrogen sulfide + 3 NADP+ + 3 H2O <=> Sulfite + 3 NADPH + 3 H+ (R00858, EC 1.8.1.2). Catalysed by sulfite reductase (NADPH) flavoprotein alpha-component: 121409263.
Octanoyl-[acp] <=> [Lipoyl-carrier protein E2]-N6-octanoyl-L-lysine. Octanoyl-[acp] + Lipoyl-carrier protein E2 <=> [Lipoyl-carrier protein E2]-N6-octanoyl-L-lysine + Acyl-carrier protein (R12427, EC 2.3.1.181). Catalysed by lipoyltransferase 1: lipt1.
2,5-Dioxopentanoate <=> 2-Oxoglutarate. 2,5-Dioxopentanoate + NADP+ + H2O <=> 2-Oxoglutarate + NADPH + H+ (R00264, EC 1.2.1.3). Catalysed by aldehyde dehydrogenase (NAD+): aldh16a1, 121417280, 121417406, 121417408, 121417673, 121423422, 121423431.
Phenylpyruvate <=> L-Phenylalanine. L-Phenylalanine + 2-Oxoglutarate <=> Phenylpyruvate + L-Glutamate (R00694, EC 2.6.1.1, 2.6.1.5). Catalysed by tyrosine aminotransferase: tat; aspartate aminotransferase, cytoplasmic: got1; aspartate aminotransferase, mitochondrial: got2; bifunctional aspartate aminotransferase and glutamate/aspartate-prephenate aminotransferase: 121410834.
Prephenate <=> L-Arogenate. Oxaloacetate + L-Arogenate <=> L-Aspartate + Prephenate (R01731, EC 2.6.1.78). Catalysed by bifunctional aspartate aminotransferase and glutamate/aspartate-prephenate aminotransferase: 121410834.
Prephenate <=> L-Arogenate. L-Arogenate + 2-Oxoglutarate <=> Prephenate + L-Glutamate (R07276, EC 2.6.1.79). Catalysed by bifunctional aspartate aminotransferase and glutamate/aspartate-prephenate aminotransferase: 121410834.
L-Glutamate 5-semialdehyde <=> L-Glutamate. L-Glutamate 5-semialdehyde + NADP+ + H2O <=> L-Glutamate + NADPH + H+ (R13148, EC 1.2.1.88). Catalysed by 1-pyrroline-5-carboxylate dehydrogenase: 121427461.
D-Mannose 6-phosphate <=> 3-Deoxy-D-glycero-D-galacto-non-2-ulopyranosonate 9-phosphate. Phosphoenolpyruvate + D-Mannose 6-phosphate + H2O <=> 3-Deoxy-D-glycero-D-galacto-non-2-ulopyranosonate 9-phosphate + Orthophosphate (R11439, EC 2.5.1.132). Catalysed by sialic acid synthase: nans.
3-Deoxy-D-glycero-D-galacto-non-2-ulopyranosonate <=> CMP-3-deoxy-D-glycero-D-galacto-non-2-ulopyranosonate. CTP + 3-Deoxy-D-glycero-D-galacto-non-2-ulopyranosonate <=> Diphosphate + CMP-3-deoxy-D-glycero-D-galacto-non-2-ulopyranosonate (R11441, EC 2.7.7.92). Catalysed by N-acylneuraminate/3-deoxy-D-glycero-D-galacto-nononate cytidylyltransferase: 121422226.
UDP-glucuronate <=> UDP-D-xylose. UDP-glucuronate <=> UDP-D-xylose + CO2 (R01384, EC 4.1.1.35). Catalysed by UDP-glucuronate decarboxylase: 121429466, 121429479.
N-Acetyl-D-glucosamine <=> N-Acetyl-D-glucosamine 6-phosphate. ATP + N-Acetyl-D-glucosamine <=> ADP + N-Acetyl-D-glucosamine 6-phosphate (R01201, EC 2.7.1.59). Catalysed by N-acetylglucosamine kinase: nagk (121424864).
O-Acetyl-L-serine + Hydrogen sulfide <=> L-Cysteine. O-Acetyl-L-serine + Hydrogen sulfide <=> L-Cysteine + Acetate (R00897, EC 2.5.1.47). Catalysed by cysteine synthase: 121419147.
L-Ornithine <=> Putrescine. L-Ornithine <=> Putrescine + CO2 (R00670, EC 4.1.1.17). Catalysed by ornithine decarboxylase: odc1 (121430471), 121430933, 121430985.
Hexadecanoic acid <=> Palmitoyl-CoA. ATP + Hexadecanoic acid + CoA <=> AMP + Palmitoyl-CoA + Diphosphate (R01280, EC 6.2.1.3). Catalysed by long-chain-fatty-acid---CoA ligase: 121431569, 121431590, 121431689, 121431735, 121431958, 121432045, 121432064; long-chain-fatty-acid---CoA ligase: 121416082, 121416189.
Ubiquinone + NADH + H+ => Ubiquinol + NAD+. Ubiquinone + NADH + H+ + 4 H+ <=> Ubiquinol + NAD+ + 4 H+ (R11945, EC 7.1.1.2). Catalysed by NADH-ubiquinone oxidoreductase chain 1: ND1 (36941436); NADH-ubiquinone oxidoreductase chain 2: ND2 (36941437); NADH-ubiquinone oxidoreductase chain 3: ND3 (36941441); NADH-ubiquinone oxidoreductase chain 4: ND4 (36941415); NADH-ubiquinone oxidoreductase chain 4L: ND4L (36941439); NADH-ubiquinone oxidoreductase chain 5: ND5 (36941443); NADH-ubiquinone oxidoreductase chain 6: ND6 (36941418); NADH dehydrogenase (ubiquinone) Fe-S protein 1: 121426058; NADH dehydrogenase (ubiquinone) Fe-S protein 2: 121419955, 121420010; NADH dehydrogenase (ubiquinone) Fe-S protein 3: 121407467; NADH dehydrogenase (ubiquinone) Fe-S protein 7: 121416035, 121416133; NADH dehydrogenase (ubiquinone) Fe-S protein 8: ndufs8 (121409137); NADH dehydrogenase (ubiquinone) flavoprotein 1: 121418018, 121419324; NADH dehydrogenase (ubiquinone) flavoprotein 2: ndufv2 (121407007).
Ubiquinone + Succinate <=> Ubiquinol + Fumarate (R13223, EC 1.3.5.1). Catalysed by succinate dehydrogenase (ubiquinone) flavoprotein subunit: 121417972, 121419291; succinate dehydrogenase (ubiquinone) iron-sulfur subunit: 121427451.
D-Ribose 5-phosphate <=> 5-Phospho-alpha-D-ribose 1-diphosphate. ATP + D-Ribose 5-phosphate <=> AMP + 5-Phospho-alpha-D-ribose 1-diphosphate (R01049, EC 2.7.6.1). Catalysed by ribose-phosphate pyrophosphokinase: 121412092.
(Glc)3 (GlcNAc)2 (Man)9 (PP-Dol)1 + Protein asparagine <=> Dolichyl diphosphate + (Glc)3 (GlcNAc)2 (Man)9 (Asn)1. Protein asparagine + G00008 <=> Dolichyl diphosphate + G00009 (R05976, EC 2.4.99.18). Catalysed by dolichyl-diphosphooligosaccharide---protein glycosyltransferase: 121411109, 121411161, 121418152, 121419510; dolichyl-diphosphooligosaccharide---protein glycosyltransferase subunit 1 (ribophorin I): rpn1 (121410481); dolichyl-diphosphooligosaccharide---protein glycosyltransferase subunit 2 (ribophorin II): rpn2 (121429094); dolichyl-diphosphooligosaccharide---protein glycosyltransferase subunit DDOST/WBP1: ddost (121427251).
ADP + Orthophosphate <=> ATP + H2O. ATP + H2O <=> ADP + Orthophosphate (R00086, EC 3.6.1.15). Catalysed by nucleoside-triphosphatase: ntpcr (121418377).
Malonyl-[acyl-carrier protein] + Hexadecanoyl-[acp] <=> 3-Oxostearoyl-[acp]. Hexadecanoyl-[acp] + Malonyl-[acyl-carrier protein] <=> 3-Oxostearoyl-[acp] + Acyl-carrier protein + CO2 (R07762, EC 2.3.1.179, 2.3.1.199). Catalysed by 3-oxoacyl-[acyl-carrier-protein] synthase II: 121420406; elongation of very long chain fatty acids protein 6: 121406877, 121406894, 121412650, 121412651, 121412690, 121412815, 121412823, 121416581, 121423061, 121423437, 121428607, 121432261.
Octanoyl-[acp] <=> Octanoic acid. Octanoyl-[acp] + H2O <=> Acyl-carrier protein + Octanoic acid (R08157, EC 3.1.2.21). Catalysed by medium-chain acyl-[acyl-carrier-protein] hydrolase: olah.
Decanoyl-[acp] <=> Decanoic acid. Decanoyl-[acp] + H2O <=> Acyl-carrier protein + Decanoic acid (R08158, EC 3.1.2.21). Catalysed by medium-chain acyl-[acyl-carrier-protein] hydrolase: olah.
Tetradecanoyl-[acp] <=> Tetradecanoic acid. Tetradecanoyl-[acp] + H2O <=> Acyl-carrier protein + Tetradecanoic acid (R08159, EC 3.1.2.14). Catalysed by fatty acid synthase, animal type: 121422288.
Hexadecanoyl-[acp] <=> Hexadecanoic acid. Hexadecanoyl-[acp] + H2O <=> Acyl-carrier protein + Hexadecanoic acid (R01706, EC 2.3.1.85). Catalysed by fatty acid synthase, animal type: 121422288.
Hexadecanoic acid <=> Palmitoyl-CoA. Palmitoyl-CoA + H2O <=> CoA + Hexadecanoic acid (R01274, EC 3.1.2.2, 3.1.2.22). Catalysed by acyl-coenzyme A thioesterase 1/2/4: 121406926, 121418960; palmitoyl-protein thioesterase: ppt2 (121428653), ppt1 (121431247).
Palmitoyl-CoA + Retinol <=> CoA + Retinyl palmitate (R02367, EC 2.3.1.76). Catalysed by diacylglycerol O-acyltransferase 1: dgat1.
Links Retinyl palmitate and Hexadecanoic acid + Retinol. Retinyl palmitate + H2O <=> Retinol + Hexadecanoic acid (R02368, EC 3.1.1.-). Catalysed by patatin-like phospholipase domain-containing protein 4: 121421390, 121421788.
Retinol <=> Retinal. Retinol + NAD+ <=> Retinal + NADH + H+ (R02124, EC 1.1.1.1, 1.1.1.105). Catalysed by S-(hydroxymethyl)glutathione dehydrogenase / alcohol dehydrogenase: adh5 (121431782); retinol dehydrogenase 16: 121425938, 121426397; all-trans-retinol dehydrogenase (NAD+): sdr16c5 (121417216), 121417934, 121419260, 121421353, 121421779, 121428038.
Retinal <=> beta-Carotene. beta-Carotene + Oxygen <=> 2 Retinal (R00032, EC 1.13.11.63). Catalysed by beta-carotene 15,15'-dioxygenase: 121427494, 121431684.
Retinoate <=> all-trans-4-Hydroxyretinoic acid. Retinoate + [Reduced NADPH---hemoprotein reductase] + Oxygen <=> all-trans-4-Hydroxyretinoic acid + [Oxidized NADPH---hemoprotein reductase] + H2O (R08392, EC 1.14.14.1, 1.14.14.-). Catalysed by cytochrome P450 family 1 subfamily A1: 121423317, 121426166, 121431953, 121431954, 121432083; cytochrome P450 family 3 subfamily A: 121410959, 121410960, 121412023, 121418481, 121418482, 121419157, 121419355, 121419681, 121419682, 121420439, 121420440, 121420846, 121423121, 121423291; cytochrome P450 family 26 subfamily A: 121424933, 121424977, 121425409.
Links Retinol and Retinyl ester. Acyl-CoA + Retinol <=> CoA + Retinyl ester (R02366, EC 2.3.1.76). Catalysed by diacylglycerol O-acyltransferase 1: dgat1.
11-cis-Retinol <=> 11-cis-Retinyl palmitate. Palmitoyl-CoA + 11-cis-Retinol <=> CoA + 11-cis-Retinyl palmitate (R08381, EC 2.3.1.76). Catalysed by diacylglycerol O-acyltransferase 1: dgat1.
Retinol <=> Retinal. Retinol + NADP+ <=> Retinal + NADPH + H+ (R08379, EC 1.1.1.300, 1.1.1.-). Catalysed by dehydrogenase/reductase SDR family member 4: 121407428; retinol dehydrogenase 8: 121405901, 121406473, 121409482, 121409549, 121412212, 121412675, 121414719, 121420980, 121421057, 121421517, 121421595, 121421913, 121421967, 121422732, 121423023, 121425431, 121425458, 121430797, 121430834, 121430890, 121430927, 121430928, 121430931, 121431008, 121431029, 121431081, 121431138, 121431146, 121431283, 121431332, 121431438; retinol dehydrogenase 10: 121417918, 121419251; retinol dehydrogenase 11: 121417430; retinol dehydrogenase 12: 121406577, 121414296, 121416627, 121417433, 121417472, 121417474, 121417817, 121419428, 121425059, 121425454, 121429738, 121429955, 121432042; retinol dehydrogenase 13: 121417988, rdh13 (121418736).
CoA <=> Acyl-carrier protein. CoA + Apo-[acyl-carrier protein] <=> Adenosine 3',5'-bisphosphate + Acyl-carrier protein (R01625, EC 2.7.8.-). Catalysed by 4'-phosphopantetheinyl transferase: aasdhppt (121414007).
Pantetheine 4'-phosphate <=> Dephospho-CoA. Dephospho-CoA + H2O <=> Pantetheine 4'-phosphate + AMP (R03036, EC 3.6.1.9). Catalysed by ectonucleotide pyrophosphatase/phosphodiesterase family member 1/3: 121431079, 121431319.
Acetyl-CoA <=> Malonyl-CoA. Malonyl-CoA <=> Acetyl-CoA + CO2 (R00233, EC 4.1.1.9). Catalysed by malonyl-CoA decarboxylase: 121412901, 121413618.
Malonyl-CoA <=> Very-long-chain 3-oxoacyl-CoA. Very-long-chain acyl-CoA + Malonyl-CoA <=> Very-long-chain 3-oxoacyl-CoA + CO2 + CoA (R10825, EC 2.3.1.199). Catalysed by elongation of very long chain fatty acids protein 6: 121406877, 121406894, 121412650, 121412651, 121412690, 121412815, 121412823, 121416581, 121423061, 121423437, 121428607, 121432261; elongation of very long chain fatty acids protein 5: 121431828; elongation of very long chain fatty acids protein 4: 121415013, 121421465, elovl4 (121421500), 121424511, 121431886; elongation of very long chain fatty acids protein 7: 121423827.
Acetoacetyl-CoA <=> Acetoacetate. Succinyl-CoA + Acetoacetate <=> Succinate + Acetoacetyl-CoA (R00410, EC 2.8.3.5). Catalysed by 3-oxoacid CoA-transferase: 121423578, 121423690.
Acetoacetyl-CoA <=> Acetoacetate. ATP + Acetoacetate + CoA <=> AMP + Diphosphate + Acetoacetyl-CoA (R01357, EC 6.2.1.16). Catalysed by acetoacetyl-CoA synthetase: aacs (121409170).
Episterol <=> 5,7,24(28)-Ergostatrienol. Episterol + 2 Ferrocytochrome b5 + Oxygen + 2 H+ <=> 5,7,24(28)-Ergostatrienol + 2 Ferricytochrome b5 + 2 H2O (R07505). Catalysed by Delta7-sterol 5-desaturase: sc5d, 121431550, 121431726, 121431728, 121431747.
24-Methylenecholesterol <=> 24-epi-Campesterol. 24-Methylenecholesterol + NADPH + H+ <=> 24-epi-Campesterol + NADP+ (R11096, EC 1.3.1.-). Catalysed by Delta24-sterol reductase: dhcr24.
Carnosine <=> beta-Alanyl-N(pi)-methyl-L-histidine. S-Adenosyl-L-methionine + Carnosine <=> S-Adenosyl-L-homocysteine + beta-Alanyl-N(pi)-methyl-L-histidine (R02144, EC 2.1.1.22). Catalysed by carnosine N-methyltransferase: carnmt1 (121411649).
beta-Alanine <=> Carnosine. Carnosine + H2O <=> beta-Alanine + L-Histidine (R01166, EC 3.4.13.18). Catalysed by cytosolic nonspecific dipeptidase: cndp2 (121421052).
3-Oxopropanoate <=> beta-Alanine. beta-Alanine + 2-Oxoglutarate <=> 3-Oxopropanoate + L-Glutamate (R00908, EC 2.6.1.19). Catalysed by 4-aminobutyrate aminotransferase / (S)-3-amino-2-methylpropionate transaminase: abat.
Propanoyl-CoA <=> (S)-Methylmalonyl-CoA. (S)-Methylmalonyl-CoA <=> Propanoyl-CoA + CO2 (R00923, EC 4.1.1.-). Catalysed by ethylmalonyl-CoA/methylmalonyl-CoA decarboxylase: 121430651, 121431321.
Methylmalonate <=> (R)-Methylmalonyl-CoA. Methylmalonate + CoA + ATP <=> (R)-Methylmalonyl-CoA + AMP + Diphosphate (R03383, EC 6.2.1.-). Catalysed by malonyl-CoA/methylmalonyl-CoA synthetase: acsf3 (121408308).
Propanoyl-CoA <=> 2-Methylacetoacetyl-CoA. Propanoyl-CoA + Acetyl-CoA <=> CoA + 2-Methylacetoacetyl-CoA (R00927, EC 2.3.1.16). Catalysed by acetyl-CoA acyltransferase 2: 121417419, 121417458; acetyl-CoA acyltransferase: hadhb; acetyl-CoA acyltransferase 1: 121425989.
Propanoyl-CoA <=> Enzyme N6-(S-propyldihydrolipoyl)lysine. Propanoyl-CoA + Enzyme N6-(dihydrolipoyl)lysine <=> CoA + Enzyme N6-(S-propyldihydrolipoyl)lysine (R10998, EC 2.3.1.168). Catalysed by 2-oxoisovalerate dehydrogenase E2 component (dihydrolipoyl transacylase): dbt.
L-Glutamate <=> L-Glutamine. L-Glutamine + H2O <=> L-Glutamate + Ammonia (R00256, EC 3.5.1.2, 6.3.5.5). Catalysed by glutaminase: 121428308, 121428502; carbamoyl-phosphate synthase / aspartate carbamoyltransferase / dihydroorotase: 121430499, 121430504.
2-Oxoglutaramate <=> 2-Oxoglutarate. 2-Oxoglutaramate + H2O <=> 2-Oxoglutarate + Ammonia (R00269, EC 3.5.1.3). Catalysed by omega-amidase: nit2 (121426279).
2-Oxoglutarate <=> L-Glutamate. 2 L-Glutamate + NAD+ <=> L-Glutamine + 2-Oxoglutarate + NADH + H+ (R00093, EC 1.4.1.14). Catalysed by glutamate synthase (NADH): 121413135, 121414431, 121414432, 121414433.
L-Glutamate <=> (S)-1-Pyrroline-5-carboxylate. (S)-1-Pyrroline-5-carboxylate + NAD+ + 2 H2O <=> L-Glutamate + NADH + H+ (R00707, EC 1.2.1.88). Catalysed by 1-pyrroline-5-carboxylate dehydrogenase: 121427461.
2-Oxoglutarate <=> L-Glutamate. L-Glutamate + NAD+ + H2O <=> 2-Oxoglutarate + Ammonia + NADH + H+ (R00243, EC 1.4.1.3). Catalysed by glutamate dehydrogenase (NAD(P)+): 121432076.
Glycine + 2-Oxoglutarate <=> Glyoxylate + L-Glutamate. Glycine + H2O + Oxygen <=> Glyoxylate + Ammonia + Hydrogen peroxide (R00366, EC 1.4.3.3). Catalysed by D-amino-acid oxidase: 121407163, 121407246, 121410012.
Glyoxylate <=> Glycolate. Glycolate + NADP+ <=> Glyoxylate + NADPH + H+ (R00465, EC 1.1.1.79). Catalysed by glyoxylate/hydroxypyruvate reductase: 121431643, 121431644.
Glyoxylate <=> (4R)-4-Hydroxy-2-oxoglutarate. (4R)-4-Hydroxy-2-oxoglutarate <=> Pyruvate + Glyoxylate (R00471, EC 4.1.3.16). Catalysed by 4-hydroxy-2-oxoglutarate aldolase: hoga1 (121425520).
(4R)-4-Hydroxy-2-oxoglutarate <=> L-erythro-4-Hydroxyglutamate. L-erythro-4-Hydroxyglutamate + 2-Oxoglutarate <=> (4R)-4-Hydroxy-2-oxoglutarate + L-Glutamate (R05052, EC 2.6.1.1). Catalysed by aspartate aminotransferase, cytoplasmic: got1; aspartate aminotransferase, mitochondrial: got2.
L-erythro-4-Hydroxyglutamate <=> L-1-Pyrroline-3-hydroxy-5-carboxylate. L-1-Pyrroline-3-hydroxy-5-carboxylate + NAD+ + 2 H2O <=> L-erythro-4-Hydroxyglutamate + NADH + H+ (R04444, EC 1.2.1.88). Catalysed by 1-pyrroline-5-carboxylate dehydrogenase: 121427461.
L-erythro-4-Hydroxyglutamate <=> L-1-Pyrroline-3-hydroxy-5-carboxylate. L-1-Pyrroline-3-hydroxy-5-carboxylate + NADP+ + 2 H2O <=> L-erythro-4-Hydroxyglutamate + NADPH + H+ (R04445, EC 1.2.1.88). Catalysed by 1-pyrroline-5-carboxylate dehydrogenase: 121427461.
L-erythro-4-Hydroxyglutamate <=> L-4-Hydroxyglutamate semialdehyde. L-erythro-4-Hydroxyglutamate + NADH + H+ <=> L-4-Hydroxyglutamate semialdehyde + NAD+ + H2O (R05051, EC 1.2.1.88). Catalysed by 1-pyrroline-5-carboxylate dehydrogenase: 121427461.
L-Serine + Glyoxylate <=> Glycine + Hydroxypyruvate. L-Serine + Pyruvate <=> Hydroxypyruvate + L-Alanine (R00585, EC 2.6.1.51). Catalysed by alanine-glyoxylate transaminase / serine-glyoxylate transaminase / serine-pyruvate transaminase: agxt.
Pyridoxine <=> Pyridoxine phosphate. ATP + Pyridoxine <=> ADP + Pyridoxine phosphate (R01909, EC 2.7.1.35). Catalysed by pyridoxine kinase: 121413260, 121413271.
Pyridoxine <=> Pyridoxine phosphate. Pyridoxine + Orthophosphate <=> Pyridoxine phosphate + H2O (R01911, EC 3.1.3.74). Catalysed by pyridoxal phosphate phosphatase PHOSPHO2: 121426255.
Hydroxypyruvate <=> 2-Hydroxy-3-oxopropanoate (R01394, EC 5.3.1.22). Catalysed by hydroxypyruvate isomerase: hyi (121424311).
Glycine <=> L-2-Amino-3-oxobutanoic acid. Acetyl-CoA + Glycine <=> CoA + L-2-Amino-3-oxobutanoic acid (R00371, EC 2.3.1.29). Catalysed by glycine C-acetyltransferase: 121417443, 121417486.
Glycine <=> L-Threonine. L-Threonine <=> Glycine + Acetaldehyde (R00751, EC 4.1.2.48). Catalysed by threonine aldolase: 121423103.
L-Threonine <=> L-2-Amino-3-oxobutanoic acid. L-Threonine + NAD+ <=> L-2-Amino-3-oxobutanoic acid + NADH + H+ (R01465, EC 1.1.1.103). Catalysed by threonine 3-dehydrogenase: 121430654, 121430727.
D-Aspartate <=> Oxaloacetate. D-Aspartate + H2O + Oxygen <=> Oxaloacetate + Ammonia + Hydrogen peroxide (R00359, EC 1.4.3.1). Catalysed by D-aspartate oxidase: 121418316.
Acetate <=> Acetyl adenylate. ATP + Acetate <=> Diphosphate + Acetyl adenylate (R00316, EC 6.2.1.1). Catalysed by acetyl-CoA synthetase: acss1, 121430860.
Acetyl adenylate <=> Acetyl-CoA. Acetyl adenylate + CoA <=> AMP + Acetyl-CoA (R00236, EC 6.2.1.1). Catalysed by acetyl-CoA synthetase: acss1, 121430860.
Acetaldehyde <=> Acetate. Acetaldehyde + NAD+ + H2O <=> Acetate + NADH + H+ (R00710, EC 1.2.1.3). Catalysed by aldehyde dehydrogenase (NAD+): aldh16a1, 121417280, 121417406, 121417408, 121417673, 121423422, 121423431; aldehyde dehydrogenase family 9 member A1: 121429090, 121429151; aldehyde dehydrogenase family 7 member A1: 121416086, 121416193.
Pyruvate <=> (R)-Lactate. (R)-Lactate + 2 Ferricytochrome c <=> Pyruvate + 2 Ferrocytochrome c + 2 H+ (R00197, EC 1.1.2.4). Catalysed by D-lactate dehydrogenase (cytochrome): ldhd (121409128).
Acetyl phosphate <=> Acetate. Acetyl phosphate + H2O <=> Acetate + Orthophosphate (R00317, EC 3.6.1.7). Catalysed by acylphosphatase: 121418517.
Pyruvate <=> Acetyl-CoA. Pyruvate + CoA + NAD+ <=> Acetyl-CoA + CO2 + NADH + H+ (R00209, EC 1.2.1.104). Catalysed by pyruvate dehydrogenase E1 component subunit alpha: 121413266, 121413267; pyruvate dehydrogenase E1 component subunit beta: pdhb (121411460); dihydrolipoyl dehydrogenase: dld; pyruvate dehydrogenase E2 component (dihydrolipoyllysine-residue acetyltransferase): dlat (121416042).
Pyruvate <=> (S)-Lactate. (S)-Lactate + NAD+ <=> Pyruvate + NADH + H+ (R00703, EC 1.1.1.27). Catalysed by L-lactate dehydrogenase: 121405798, 121406038.
Pyruvate <=> L-Cysteine. L-Cysteine + H2O <=> Hydrogen sulfide + Pyruvate + Ammonia (R00782, EC 4.4.1.1, 4.4.1.13, 4.4.1.28). Catalysed by kynurenine---oxoglutarate transaminase / cysteine-S-conjugate beta-lyase / glutamine---phenylpyruvate transaminase: 121428663; cystathionine gamma-lyase: 121407375, 121408137, 121409384, 121423752, 121423789; L-cysteine desulfhydrase: 121429198.
L-Cystine <=> Thiocysteine. L-Cystine + H2O <=> Pyruvate + Ammonia + Thiocysteine (R02408, EC 4.4.1.1, 4.4.1.13). Catalysed by kynurenine---oxoglutarate transaminase / cysteine-S-conjugate beta-lyase / glutamine---phenylpyruvate transaminase: 121428663; cystathionine gamma-lyase: 121407375, 121408137, 121409384, 121423752, 121423789.
L-Cysteate <=> 3-Sulfopyruvate. L-Cysteate + 2-Oxoglutarate <=> 3-Sulfopyruvate + L-Glutamate (R02433, EC 2.6.1.1). Catalysed by aspartate aminotransferase, cytoplasmic: got1; aspartate aminotransferase, mitochondrial: got2.
Pyruvate <=> Mercaptopyruvate. Mercaptopyruvate + Thioredoxin <=> Hydrogen sulfide + Pyruvate + Thioredoxin disulfide (R03105, EC 2.8.1.2). Catalysed by thiosulfate/3-mercaptopyruvate sulfurtransferase: 121422202, 121422210, 121423245, 121423254, 121424328, 121424404.
D-Cysteine <=> Pyruvate. D-Cysteine + H2O <=> Hydrogen sulfide + Ammonia + Pyruvate (R01874, EC 4.4.1.15). Catalysed by D-cysteine desulfhydrase: 121411913, 121429804, 121430064.
3-Sulfinylpyruvate <=> 3-Sulfino-L-alanine. 3-Sulfino-L-alanine + 2-Oxoglutarate <=> 3-Sulfinylpyruvate + L-Glutamate (R02619, EC 2.6.1.1). Catalysed by aspartate aminotransferase, cytoplasmic: got1; aspartate aminotransferase, mitochondrial: got2.
3-Sulfino-L-alanine <=> L-Cysteine. L-Cysteine + Oxygen <=> 3-Sulfino-L-alanine (R00893, EC 1.13.11.20). Catalysed by cysteine dioxygenase: cdo1 (121411025).
L-Cysteine + [Enzyme]-cysteine <=> [Enzyme]-S-sulfanylcysteine. [Enzyme]-cysteine + L-Cysteine <=> [Enzyme]-S-sulfanylcysteine + L-Alanine (R07460, EC 2.8.1.7). Catalysed by cysteine desulfurase: nfs1 (121415053).
3-Sulfino-L-alanine <=> Hypotaurine. 3-Sulfino-L-alanine <=> Hypotaurine + CO2 (R02466, EC 4.1.1.15, 4.1.1.29). Catalysed by glutamate decarboxylase: 121410783; sulfinoalanine decarboxylase / aspartate 1-decarboxylase: 121411646, 121431264.
Taurine <=> L-Cysteate. L-Cysteate <=> Taurine + CO2 (R01682, EC 4.1.1.15, 4.1.1.29). Catalysed by glutamate decarboxylase: 121410783; sulfinoalanine decarboxylase / aspartate 1-decarboxylase: 121411646, 121431264.
Hypotaurine <=> Taurine. Hypotaurine + NADPH + H+ + Oxygen <=> Taurine + NADP+ + H2O (R12959, EC 1.8.1.-). Catalysed by dimethylaniline monooxygenase (N-oxide forming) / hypotaurine monooxygenase: 121414750, 121424842, 121424974, 121425873, 121426476, 121426750, 121426964, 121428344, 121428375, 121428394, 121428727, 121429183, 121429190, 121429324, 121429885, 121432048.

This pathway is Metabolic pathways - Lytechinus variegatus (green sea urchin).
KEGG pathway lvg01100
